One subsystem of B_wexlerae (DriesClose/Validation-PaRMMoSaHN), a genome-scale metabolic model of an organism or community that the file does not name: 3 reactions and 1 gene.

1. L-Leucine:2-oxoglutarate aminotransferase, EC 2.6.1.42
   2-Oxoglutarate + L-Leucine ⇌ L-Glutamate + 4MOP  (cytosol)
   Genes: KMAKEL_03075

2. L-Valine:2-oxoglutarate aminotransferase, EC 2.6.1.42
   2-Oxoglutarate + L-Valine ⇌ L-Glutamate + 3-Methyl-2-oxobutanoate  (cytosol)
   Genes: KMAKEL_03075

3. L-Isoleucine:2-oxoglutarate aminotransferase, EC 2.6.1.42
   2-Oxoglutarate + L-Isoleucine ⇌ L-Glutamate + 3MOP  (cytosol)
   Genes: KMAKEL_03075

Subsystem: L-alanine biosynthesis I